Cardiolipin Biosynthesis CL(i-13:0/a-13:0/a-13:0/i-22:0)[rac] (SMP0357516)

Organism: Homo sapiens
Category: Metabolite Pathway / Metabolic

Summary:
Cardiolipin (CL) is an important component of the inner mitochondrial membrane where it constitutes about 20% of the total lipid composition. It is essential for the optimal function of numerous enzymes that are involved in mitochondrial energy metabolism (Wikipedia). Cardiolipin biosynthesis occurs mainly in the mitochondria, but there also exists an alternative synthesis route for CDP-diacylglycerol that takes place in the endoplasmic reticulum. This second route may supplement this pathway. All membrane-localized enzymes are coloured dark green in the image. First, dihydroxyacetone phosphate (or glycerone phosphate) from glycolysis is used by the cytosolic enzyme glycerol-3-phosphate dehydrogenase [NAD(+)] to synthesize sn-glycerol 3-phosphate. Second, the mitochondrial outer membrane enzyme glycerol-3-phosphate acyltransferase esterifies an acyl-group to the sn-1 position of sn-glycerol 3-phosphate to form 1-acyl-sn-glycerol 3-phosphate (lysophosphatidic acid or LPA). Third, the enzyme 1-acyl-sn-glycerol-3-phosphate acyltransferase converts LPA into phosphatidic acid (PA or 1,2-diacyl-sn-glycerol 3-phosphate) by esterifying an acyl-group to the sn-2 position of the glycerol backbone. PA is then transferred to the inner mitochondrial membrane to continue cardiolipin synthesis. Fourth, magnesium-dependent phosphatidate cytidylyltransferase catalyzes the conversion of PA into CDP-diacylglycerol. Fifth, CDP-diacylglycerol--glycerol-3-phosphate 3-phosphatidyltransferase synthesizes phosphatidylglycerophosphate (PGP). Sixth, phosphatidylglycerophosphatase and protein-tyrosine phosphatase dephosphorylates PGP to form phosphatidylglycerol (PG). Last, cardiolipin synthase catalyzes the synthesis of cardiolipin by transferring a phosphatidyl group from a second CDP-diacylglycerol to PG. It requires a divalent metal cation cofactor.

Proteins:
Glycerol-3-phosphate dehydrogenase [NAD(+)], cytoplasmic (GPD1, P21695); 1-Acyl-sn-glycerol-3-phosphate acyltransferase epsilon (AGPAT5, Q9NUQ2); Phosphatidate cytidylyltransferase 2 (CDS2, O95674); CDP-diacylglycerol--glycerol-3-phosphate 3-phosphatidyltransferase, mitochondrial (PGS1, Q32NB8); Phosphatidylglycerophosphatase and protein-tyrosine phosphatase 1 (PTPMT1, Q8WUK0); Cardiolipin synthase (CRLS1, Q9UJA2); Glycerol-3-phosphate acyltransferase

Genes in the diagram:
GPAM

Metabolites:
Anteisotridecanoyl-CoA; CDP-DG(a-13:0/i-22:0); CDP-DG(i-13:0/a-13:0); Coenzyme A; Cytidine monophosphate; Cytidine triphosphate; Dihydroxyacetone phosphate; Glycerol 3-phosphate; Hydrogen Ion; Isotridecanoyl-CoA; LysoPA(i-13:0/0:0); NAD; NADH; PA(i-13:0/a-13:0); PG(16:0/16:0); PGP(i-13:0/a-13:0); Phosphate; Pyrophosphate; Water

Reactions among these elements:
1. Dihydroxyacetone phosphate + NADH => Glycerol 3-phosphate + NAD; catalyst: Glycerol-3-phosphate dehydrogenase [NAD(+)], cytoplasmic (GPD1)
2. Isotridecanoyl-CoA + Glycerol 3-phosphate => Coenzyme A + LysoPA(i-13:0/0:0); catalyst: Glycerol-3-phosphate acyltransferase (GPAM)
3. LysoPA(i-13:0/0:0) + Anteisotridecanoyl-CoA => PA(i-13:0/a-13:0) + Coenzyme A; catalyst: 1-Acyl-sn-glycerol-3-phosphate acyltransferase epsilon (AGPAT5)
4. Cytidine triphosphate + PA(i-13:0/a-13:0) => Pyrophosphate + CDP-DG(i-13:0/a-13:0); catalyst: Phosphatidate cytidylyltransferase 2 (CDS2)
5. CDP-DG(i-13:0/a-13:0) + Glycerol 3-phosphate => PGP(i-13:0/a-13:0) + Cytidine monophosphate; catalyst: CDP-diacylglycerol--glycerol-3-phosphate 3-phosphatidyltransferase, mitochondrial (PGS1)

References:
PMID 16678169, PMID 21173190, PMID 22409430, PMID 16460752, PMID 24549054, PMID 7772607, PMID 14702039, PMID 17974005